ecModel (SysBioChalmers/EnzymeConstrained_humanModels): Fatty acid biosynthesis (unsaturated)
Organism: Homo sapiens
112 reactions and 12 genes.

- H+ + malonyl-CoA + oleoyl-CoA => pmet_HMR_2305 in the cytosol. (arm), encoded by ELOVL5 or ELOVL1 or ELOVL7 or ELOVL6 or ELOVL2.
- 0.00010288 prot_Q9NYP7 [extracellular] + pmet_HMR_2305 [cytosol] => 3-oxo-11-cis-eicosenoyl-CoA [cytosol] + CO2 [cytosol] + CoA [cytosol]. (No1), encoded by ELOVL5.
- 3-oxo-11-cis-eicosenoyl-CoA [cytosol] + H+ [cytosol] + NADPH [cytosol] + 4.7893e-05 prot_Q53GQ0 [extracellular] => 3(S)-hydroxy-11-cis-eicosenoyl-CoA [cytosol] + NADP+ [cytosol]. (No1), encoded by HSD17B12.
- 3(S)-hydroxy-11-cis-eicosenoyl-CoA => pmet_HMR_2309 in the cytosol. (arm), encoded by HACD3 or HIGD2A or HACD1 or HACD4 or HACD2.
- pmet_HMR_2309 [cytosol] + 6.6138e-11 prot_Q9P035 [extracellular] => H2O [cytosol] + trans,cis-2,11-eicosadienoyl-CoA [cytosol]. (No1), encoded by HACD3.
- H+ [cytosol] + NADPH [cytosol] + trans,cis-2,11-eicosadienoyl-CoA [cytosol] + 0.0016244 prot_Q9NZ01 [extracellular] => (11Z)-eicosenoyl-CoA [cytosol] + NADP+ [cytosol]. (No1), encoded by TECR.
- (11Z)-eicosenoyl-CoA + H+ + malonyl-CoA => pmet_HMR_2315 in the cytosol. (arm), encoded by ELOVL5 or ELOVL1 or ELOVL7 or ELOVL6 or ELOVL2.
- 0.00010288 prot_Q9NYP7 [extracellular] + pmet_HMR_2315 [cytosol] => 3-oxo-13cis-docosenoyl-CoA [cytosol] + CO2 [cytosol] + CoA [cytosol]. (No1), encoded by ELOVL5.
- 3-oxo-13cis-docosenoyl-CoA [cytosol] + H+ [cytosol] + NADPH [cytosol] + 4.7893e-05 prot_Q53GQ0 [extracellular] => 3(S)-hydroxy-13-cis-docosenoyl-CoA [cytosol] + NADP+ [cytosol]. (No1), encoded by HSD17B12.
- 3(S)-hydroxy-13-cis-docosenoyl-CoA => pmet_HMR_2319 in the cytosol. (arm), encoded by HACD3 or HIGD2A or HACD1 or HACD4 or HACD2.
- 6.6138e-11 prot_Q9P035 [extracellular] + pmet_HMR_2319 [cytosol] => H2O [cytosol] + trans,cis-2,13-docosadienoyl-CoA [cytosol]. (No1), encoded by HACD3.
- H+ [cytosol] + NADPH [cytosol] + trans,cis-2,13-docosadienoyl-CoA [cytosol] + 0.0016244 prot_Q9NZ01 [extracellular] => (13Z)-docosenoyl-CoA [cytosol] + NADP+ [cytosol]. (No1), encoded by TECR.
- (13Z)-docosenoyl-CoA + H+ + malonyl-CoA => pmet_HMR_2324 in the cytosol. (arm), encoded by ELOVL5 or ELOVL1 or ELOVL7 or ELOVL6 or ELOVL2.
- 0.00010288 prot_Q9NYP7 [extracellular] + pmet_HMR_2324 [cytosol] => 3-oxo-cis-15-tetracosaenoyl-CoA [cytosol] + CO2 [cytosol] + CoA [cytosol]. (No1), encoded by ELOVL5.
- 3-oxo-cis-15-tetracosaenoyl-CoA [cytosol] + H+ [cytosol] + NADPH [cytosol] + 4.7893e-05 prot_Q53GQ0 [extracellular] => 3(S)-hydroxy-cis-15-tetracosaenoyl-CoA [cytosol] + NADP+ [cytosol]. (No1), encoded by HSD17B12.
- 3(S)-hydroxy-cis-15-tetracosaenoyl-CoA => pmet_HMR_2328 in the cytosol. (arm), encoded by HACD3 or HIGD2A or HACD1 or HACD4 or HACD2.
- 6.6138e-11 prot_Q9P035 [extracellular] + pmet_HMR_2328 [cytosol] => H2O [cytosol] + trans,cis-2,15-tetracosadienoyl-CoA [cytosol]. (No1), encoded by HACD3.
- H+ [cytosol] + NADPH [cytosol] + trans,cis-2,15-tetracosadienoyl-CoA [cytosol] + 0.0016244 prot_Q9NZ01 [extracellular] => (15Z)-tetracosenoyl-CoA [cytosol] + NADP+ [cytosol]. (No1), encoded by TECR.
- (15Z)-tetracosenoyl-CoA + H+ + malonyl-CoA => pmet_HMR_2332 in the cytosol. (arm), encoded by ELOVL5 or ELOVL1 or ELOVL7 or ELOVL6 or ELOVL2.
- 0.00010288 prot_Q9NYP7 [extracellular] + pmet_HMR_2332 [cytosol] => 3-oxo-hexacosenoyl-CoA [cytosol] + CO2 [cytosol] + CoA [cytosol]. (No1), encoded by ELOVL5.
- 3-oxo-hexacosenoyl-CoA [cytosol] + H+ [cytosol] + NADPH [cytosol] + 4.7893e-05 prot_Q53GQ0 [extracellular] => 3(S)-hydroxy-hexacosenoyl-CoA [cytosol] + NADP+ [cytosol]. (No1), encoded by HSD17B12.
- 3(S)-hydroxy-hexacosenoyl-CoA => pmet_HMR_2336 in the cytosol. (arm), encoded by HACD3 or HIGD2A or HACD1 or HACD4 or HACD2.
- 6.6138e-11 prot_Q9P035 [extracellular] + pmet_HMR_2336 [cytosol] => H2O [cytosol] + trans,cis-2,17-hexacosadienoyl-CoA [cytosol]. (No1), encoded by HACD3.
- H+ [cytosol] + NADPH [cytosol] + trans,cis-2,17-hexacosadienoyl-CoA [cytosol] + 0.0016244 prot_Q9NZ01 [extracellular] => hexacosenoyl-CoA [cytosol] + NADP+ [cytosol]. (No1), encoded by TECR.
- 6.6138e-11 prot_Q9BW72 [extracellular] + pmet_HMR_2336 [cytosol] => H2O [cytosol] + trans,cis-2,17-hexacosadienoyl-CoA [cytosol]. (No2), encoded by HIGD2A.
- 6.6138e-11 prot_B0YJ81 [extracellular] + pmet_HMR_2336 [cytosol] => H2O [cytosol] + trans,cis-2,17-hexacosadienoyl-CoA [cytosol]. (No3), encoded by HACD1.
- 6.6138e-11 prot_Q5VWC8 [extracellular] + pmet_HMR_2336 [cytosol] => H2O [cytosol] + trans,cis-2,17-hexacosadienoyl-CoA [cytosol]. (No4), encoded by HACD4.
- 6.6138e-11 prot_Q6Y1H2 [extracellular] + pmet_HMR_2336 [cytosol] => H2O [cytosol] + trans,cis-2,17-hexacosadienoyl-CoA [cytosol]. (No5), encoded by HACD2.
- 0.00010288 prot_Q9BW60 [extracellular] + pmet_HMR_2332 [cytosol] => 3-oxo-hexacosenoyl-CoA [cytosol] + CO2 [cytosol] + CoA [cytosol]. (No2), encoded by ELOVL1.
- 0.00010288 prot_A1L3X0 [extracellular] + pmet_HMR_2332 [cytosol] => 3-oxo-hexacosenoyl-CoA [cytosol] + CO2 [cytosol] + CoA [cytosol]. (No3), encoded by ELOVL7.
- 0.00010288 prot_Q9H5J4 [extracellular] + pmet_HMR_2332 [cytosol] => 3-oxo-hexacosenoyl-CoA [cytosol] + CO2 [cytosol] + CoA [cytosol]. (No4), encoded by ELOVL6.
- 0.00010288 prot_Q9NXB9 [extracellular] + pmet_HMR_2332 [cytosol] => 3-oxo-hexacosenoyl-CoA [cytosol] + CO2 [cytosol] + CoA [cytosol]. (No5), encoded by ELOVL2.
- 6.6138e-11 prot_Q9BW72 [extracellular] + pmet_HMR_2328 [cytosol] => H2O [cytosol] + trans,cis-2,15-tetracosadienoyl-CoA [cytosol]. (No2), encoded by HIGD2A.
- 6.6138e-11 prot_B0YJ81 [extracellular] + pmet_HMR_2328 [cytosol] => H2O [cytosol] + trans,cis-2,15-tetracosadienoyl-CoA [cytosol]. (No3), encoded by HACD1.
- 6.6138e-11 prot_Q5VWC8 [extracellular] + pmet_HMR_2328 [cytosol] => H2O [cytosol] + trans,cis-2,15-tetracosadienoyl-CoA [cytosol]. (No4), encoded by HACD4.
- 6.6138e-11 prot_Q6Y1H2 [extracellular] + pmet_HMR_2328 [cytosol] => H2O [cytosol] + trans,cis-2,15-tetracosadienoyl-CoA [cytosol]. (No5), encoded by HACD2.
- 0.00010288 prot_Q9BW60 [extracellular] + pmet_HMR_2324 [cytosol] => 3-oxo-cis-15-tetracosaenoyl-CoA [cytosol] + CO2 [cytosol] + CoA [cytosol]. (No2), encoded by ELOVL1.
- 0.00010288 prot_A1L3X0 [extracellular] + pmet_HMR_2324 [cytosol] => 3-oxo-cis-15-tetracosaenoyl-CoA [cytosol] + CO2 [cytosol] + CoA [cytosol]. (No3), encoded by ELOVL7.
- 0.00010288 prot_Q9H5J4 [extracellular] + pmet_HMR_2324 [cytosol] => 3-oxo-cis-15-tetracosaenoyl-CoA [cytosol] + CO2 [cytosol] + CoA [cytosol]. (No4), encoded by ELOVL6.
- 0.00010288 prot_Q9NXB9 [extracellular] + pmet_HMR_2324 [cytosol] => 3-oxo-cis-15-tetracosaenoyl-CoA [cytosol] + CO2 [cytosol] + CoA [cytosol]. (No5), encoded by ELOVL2.
- 6.6138e-11 prot_Q9BW72 [extracellular] + pmet_HMR_2319 [cytosol] => H2O [cytosol] + trans,cis-2,13-docosadienoyl-CoA [cytosol]. (No2), encoded by HIGD2A.
- 6.6138e-11 prot_B0YJ81 [extracellular] + pmet_HMR_2319 [cytosol] => H2O [cytosol] + trans,cis-2,13-docosadienoyl-CoA [cytosol]. (No3), encoded by HACD1.
- 6.6138e-11 prot_Q5VWC8 [extracellular] + pmet_HMR_2319 [cytosol] => H2O [cytosol] + trans,cis-2,13-docosadienoyl-CoA [cytosol]. (No4), encoded by HACD4.
- 6.6138e-11 prot_Q6Y1H2 [extracellular] + pmet_HMR_2319 [cytosol] => H2O [cytosol] + trans,cis-2,13-docosadienoyl-CoA [cytosol]. (No5), encoded by HACD2.
- 0.00010288 prot_Q9BW60 [extracellular] + pmet_HMR_2315 [cytosol] => 3-oxo-13cis-docosenoyl-CoA [cytosol] + CO2 [cytosol] + CoA [cytosol]. (No2), encoded by ELOVL1.
- 0.00010288 prot_A1L3X0 [extracellular] + pmet_HMR_2315 [cytosol] => 3-oxo-13cis-docosenoyl-CoA [cytosol] + CO2 [cytosol] + CoA [cytosol]. (No3), encoded by ELOVL7.
- 0.00010288 prot_Q9H5J4 [extracellular] + pmet_HMR_2315 [cytosol] => 3-oxo-13cis-docosenoyl-CoA [cytosol] + CO2 [cytosol] + CoA [cytosol]. (No4), encoded by ELOVL6.
- 0.00010288 prot_Q9NXB9 [extracellular] + pmet_HMR_2315 [cytosol] => 3-oxo-13cis-docosenoyl-CoA [cytosol] + CO2 [cytosol] + CoA [cytosol]. (No5), encoded by ELOVL2.
- pmet_HMR_2309 [cytosol] + 6.6138e-11 prot_Q9BW72 [extracellular] => H2O [cytosol] + trans,cis-2,11-eicosadienoyl-CoA [cytosol]. (No2), encoded by HIGD2A.
- 6.6138e-11 prot_B0YJ81 [extracellular] + pmet_HMR_2309 [cytosol] => H2O [cytosol] + trans,cis-2,11-eicosadienoyl-CoA [cytosol]. (No3), encoded by HACD1.
- pmet_HMR_2309 [cytosol] + 6.6138e-11 prot_Q5VWC8 [extracellular] => H2O [cytosol] + trans,cis-2,11-eicosadienoyl-CoA [cytosol]. (No4), encoded by HACD4.
- 6.6138e-11 prot_Q6Y1H2 [extracellular] + pmet_HMR_2309 [cytosol] => H2O [cytosol] + trans,cis-2,11-eicosadienoyl-CoA [cytosol]. (No5), encoded by HACD2.
- 0.00010288 prot_Q9BW60 [extracellular] + pmet_HMR_2305 [cytosol] => 3-oxo-11-cis-eicosenoyl-CoA [cytosol] + CO2 [cytosol] + CoA [cytosol]. (No2), encoded by ELOVL1.
- 0.00010288 prot_A1L3X0 [extracellular] + pmet_HMR_2305 [cytosol] => 3-oxo-11-cis-eicosenoyl-CoA [cytosol] + CO2 [cytosol] + CoA [cytosol]. (No3), encoded by ELOVL7.
- 0.00010288 prot_Q9H5J4 [extracellular] + pmet_HMR_2305 [cytosol] => 3-oxo-11-cis-eicosenoyl-CoA [cytosol] + CO2 [cytosol] + CoA [cytosol]. (No4), encoded by ELOVL6.
- 0.00010288 prot_Q9NXB9 [extracellular] + pmet_HMR_2305 [cytosol] => 3-oxo-11-cis-eicosenoyl-CoA [cytosol] + CO2 [cytosol] + CoA [cytosol]. (No5), encoded by ELOVL2.
- cis-vaccenoyl-CoA + H+ + malonyl-CoA => pmet_HMR_2342 in the cytosol. (arm), encoded by ELOVL5 or ELOVL1 or ELOVL7 or ELOVL6 or ELOVL2.
- 0.00010288 prot_Q9NYP7 [extracellular] + pmet_HMR_2342 [cytosol] => 3-oxo-13-cis-eicosenoyl-CoA [cytosol] + CO2 [cytosol] + CoA [cytosol]. (No1), encoded by ELOVL5.
- 3-oxo-13-cis-eicosenoyl-CoA [cytosol] + H+ [cytosol] + NADPH [cytosol] + 4.7893e-05 prot_Q53GQ0 [extracellular] => 3(S)-hydroxy-13-cis-eicosenoyl-CoA [cytosol] + NADP+ [cytosol]. (No1), encoded by HSD17B12.
- 3(S)-hydroxy-13-cis-eicosenoyl-CoA => pmet_HMR_2344 in the cytosol. (arm), encoded by HACD3 or HIGD2A or HACD1 or HACD4 or HACD2.
- 6.6138e-11 prot_Q9P035 [extracellular] + pmet_HMR_2344 [cytosol] => H2O [cytosol] + trans,cis-2,13-eicosadienoyl-CoA [cytosol]. (No1), encoded by HACD3.
- H+ [cytosol] + NADPH [cytosol] + trans,cis-2,13-eicosadienoyl-CoA [cytosol] + 0.0016244 prot_Q9NZ01 [extracellular] => (13Z)-eicosenoyl-CoA [cytosol] + NADP+ [cytosol]. (No1), encoded by TECR.
- 6.6138e-11 prot_Q9BW72 [extracellular] + pmet_HMR_2344 [cytosol] => H2O [cytosol] + trans,cis-2,13-eicosadienoyl-CoA [cytosol]. (No2), encoded by HIGD2A.
- 6.6138e-11 prot_B0YJ81 [extracellular] + pmet_HMR_2344 [cytosol] => H2O [cytosol] + trans,cis-2,13-eicosadienoyl-CoA [cytosol]. (No3), encoded by HACD1.
- 6.6138e-11 prot_Q5VWC8 [extracellular] + pmet_HMR_2344 [cytosol] => H2O [cytosol] + trans,cis-2,13-eicosadienoyl-CoA [cytosol]. (No4), encoded by HACD4.
- 6.6138e-11 prot_Q6Y1H2 [extracellular] + pmet_HMR_2344 [cytosol] => H2O [cytosol] + trans,cis-2,13-eicosadienoyl-CoA [cytosol]. (No5), encoded by HACD2.
- 0.00010288 prot_Q9BW60 [extracellular] + pmet_HMR_2342 [cytosol] => 3-oxo-13-cis-eicosenoyl-CoA [cytosol] + CO2 [cytosol] + CoA [cytosol]. (No2), encoded by ELOVL1.
- 0.00010288 prot_A1L3X0 [extracellular] + pmet_HMR_2342 [cytosol] => 3-oxo-13-cis-eicosenoyl-CoA [cytosol] + CO2 [cytosol] + CoA [cytosol]. (No3), encoded by ELOVL7.
- 0.00010288 prot_Q9H5J4 [extracellular] + pmet_HMR_2342 [cytosol] => 3-oxo-13-cis-eicosenoyl-CoA [cytosol] + CO2 [cytosol] + CoA [cytosol]. (No4), encoded by ELOVL6.
- 0.00010288 prot_Q9NXB9 [extracellular] + pmet_HMR_2342 [cytosol] => 3-oxo-13-cis-eicosenoyl-CoA [cytosol] + CO2 [cytosol] + CoA [cytosol]. (No5), encoded by ELOVL2.
- (7Z)-octadecenoyl-CoA + H+ + malonyl-CoA => pmet_HMR_2347 in the cytosol. (arm), encoded by ELOVL5 or ELOVL1 or ELOVL7 or ELOVL6 or ELOVL2.
- 0.00010288 prot_Q9NYP7 [extracellular] + pmet_HMR_2347 [cytosol] => 3-oxo-9-cis-eicosenoyl-CoA [cytosol] + CO2 [cytosol] + CoA [cytosol]. (No1), encoded by ELOVL5.
- 3-oxo-9-cis-eicosenoyl-CoA [cytosol] + H+ [cytosol] + NADPH [cytosol] + 4.7893e-05 prot_Q53GQ0 [extracellular] => 3(S)-hydroxy-9-cis-eicosenoyl-CoA [cytosol] + NADP+ [cytosol]. (No1), encoded by HSD17B12.
- 3(S)-hydroxy-9-cis-eicosenoyl-CoA => pmet_HMR_2349 in the cytosol. (arm), encoded by HACD3 or HIGD2A or HACD1 or HACD4 or HACD2.
- 6.6138e-11 prot_Q9P035 [extracellular] + pmet_HMR_2349 [cytosol] => H2O [cytosol] + trans,cis-2,9-eicosadienoyl-CoA [cytosol]. (No1), encoded by HACD3.
- H+ [cytosol] + NADPH [cytosol] + trans,cis-2,9-eicosadienoyl-CoA [cytosol] + 0.0016244 prot_Q9NZ01 [extracellular] => 9-eicosenoyl-CoA [cytosol] + NADP+ [cytosol]. (No1), encoded by TECR.
- 9-eicosenoyl-CoA + H+ + malonyl-CoA => pmet_HMR_2353 in the cytosol. (arm), encoded by ELOVL5 or ELOVL1 or ELOVL7 or ELOVL6 or ELOVL2.
- 0.00010288 prot_Q9NYP7 [extracellular] + pmet_HMR_2353 [cytosol] => 3-oxo-11cis-docosenoyl-CoA [cytosol] + CO2 [cytosol] + CoA [cytosol]. (No1), encoded by ELOVL5.
- 3-oxo-11cis-docosenoyl-CoA [cytosol] + H+ [cytosol] + NADPH [cytosol] + 4.7893e-05 prot_Q53GQ0 [extracellular] => 3(S)-hydroxy-11-cis-docosenoyl-CoA [cytosol] + NADP+ [cytosol]. (No1), encoded by HSD17B12.
- 3(S)-hydroxy-11-cis-docosenoyl-CoA => pmet_HMR_2355 in the cytosol. (arm), encoded by HACD3 or HIGD2A or HACD1 or HACD4 or HACD2.
- 6.6138e-11 prot_Q9P035 [extracellular] + pmet_HMR_2355 [cytosol] => H2O [cytosol] + trans,cis-2,11-docosadienoyl-CoA [cytosol]. (No1), encoded by HACD3.
- H+ [cytosol] + NADPH [cytosol] + trans,cis-2,11-docosadienoyl-CoA [cytosol] + 0.0016244 prot_Q9NZ01 [extracellular] => (11Z)-docosenoyl-CoA [cytosol] + NADP+ [cytosol]. (No1), encoded by TECR.
- 6.6138e-11 prot_Q9BW72 [extracellular] + pmet_HMR_2355 [cytosol] => H2O [cytosol] + trans,cis-2,11-docosadienoyl-CoA [cytosol]. (No2), encoded by HIGD2A.
- 6.6138e-11 prot_B0YJ81 [extracellular] + pmet_HMR_2355 [cytosol] => H2O [cytosol] + trans,cis-2,11-docosadienoyl-CoA [cytosol]. (No3), encoded by HACD1.
- 6.6138e-11 prot_Q5VWC8 [extracellular] + pmet_HMR_2355 [cytosol] => H2O [cytosol] + trans,cis-2,11-docosadienoyl-CoA [cytosol]. (No4), encoded by HACD4.
- 6.6138e-11 prot_Q6Y1H2 [extracellular] + pmet_HMR_2355 [cytosol] => H2O [cytosol] + trans,cis-2,11-docosadienoyl-CoA [cytosol]. (No5), encoded by HACD2.
- 0.00010288 prot_Q9BW60 [extracellular] + pmet_HMR_2353 [cytosol] => 3-oxo-11cis-docosenoyl-CoA [cytosol] + CO2 [cytosol] + CoA [cytosol]. (No2), encoded by ELOVL1.
- 0.00010288 prot_A1L3X0 [extracellular] + pmet_HMR_2353 [cytosol] => 3-oxo-11cis-docosenoyl-CoA [cytosol] + CO2 [cytosol] + CoA [cytosol]. (No3), encoded by ELOVL7.
- 0.00010288 prot_Q9H5J4 [extracellular] + pmet_HMR_2353 [cytosol] => 3-oxo-11cis-docosenoyl-CoA [cytosol] + CO2 [cytosol] + CoA [cytosol]. (No4), encoded by ELOVL6.
- 0.00010288 prot_Q9NXB9 [extracellular] + pmet_HMR_2353 [cytosol] => 3-oxo-11cis-docosenoyl-CoA [cytosol] + CO2 [cytosol] + CoA [cytosol]. (No5), encoded by ELOVL2.
- 6.6138e-11 prot_Q9BW72 [extracellular] + pmet_HMR_2349 [cytosol] => H2O [cytosol] + trans,cis-2,9-eicosadienoyl-CoA [cytosol]. (No2), encoded by HIGD2A.
- 6.6138e-11 prot_B0YJ81 [extracellular] + pmet_HMR_2349 [cytosol] => H2O [cytosol] + trans,cis-2,9-eicosadienoyl-CoA [cytosol]. (No3), encoded by HACD1.
- 6.6138e-11 prot_Q5VWC8 [extracellular] + pmet_HMR_2349 [cytosol] => H2O [cytosol] + trans,cis-2,9-eicosadienoyl-CoA [cytosol]. (No4), encoded by HACD4.
- 6.6138e-11 prot_Q6Y1H2 [extracellular] + pmet_HMR_2349 [cytosol] => H2O [cytosol] + trans,cis-2,9-eicosadienoyl-CoA [cytosol]. (No5), encoded by HACD2.
- 0.00010288 prot_Q9BW60 [extracellular] + pmet_HMR_2347 [cytosol] => 3-oxo-9-cis-eicosenoyl-CoA [cytosol] + CO2 [cytosol] + CoA [cytosol]. (No2), encoded by ELOVL1.
- 0.00010288 prot_A1L3X0 [extracellular] + pmet_HMR_2347 [cytosol] => 3-oxo-9-cis-eicosenoyl-CoA [cytosol] + CO2 [cytosol] + CoA [cytosol]. (No3), encoded by ELOVL7.
- 0.00010288 prot_Q9H5J4 [extracellular] + pmet_HMR_2347 [cytosol] => 3-oxo-9-cis-eicosenoyl-CoA [cytosol] + CO2 [cytosol] + CoA [cytosol]. (No4), encoded by ELOVL6.
- 0.00010288 prot_Q9NXB9 [extracellular] + pmet_HMR_2347 [cytosol] => 3-oxo-9-cis-eicosenoyl-CoA [cytosol] + CO2 [cytosol] + CoA [cytosol]. (No5), encoded by ELOVL2.
- (6Z,9Z)-octadecadienoyl-CoA + H+ + malonyl-CoA => pmet_HMR_2361 in the cytosol. (arm), encoded by ELOVL5 or ELOVL1 or ELOVL7 or ELOVL6 or ELOVL2.
- 0.00010288 prot_Q9NYP7 [extracellular] + pmet_HMR_2361 [cytosol] => 3-oxo-eicosadienoyl-CoA [cytosol] + CO2 [cytosol] + CoA [cytosol]. (No1), encoded by ELOVL5.
- 3-oxo-eicosadienoyl-CoA [cytosol] + H+ [cytosol] + NADPH [cytosol] + 4.7893e-05 prot_Q53GQ0 [extracellular] => 3(S)-hydroxy-3-oxo-eicosadienoyl-CoA [cytosol] + NADP+ [cytosol]. (No1), encoded by HSD17B12.
- 3(S)-hydroxy-3-oxo-eicosadienoyl-CoA => pmet_HMR_2363 in the cytosol. (arm), encoded by HACD3 or HIGD2A or HACD1 or HACD4 or HACD2.
- 6.6138e-11 prot_Q9P035 [extracellular] + pmet_HMR_2363 [cytosol] => H2O [cytosol] + trans,cis-2,8,11-eicosatrienoyl-CoA [cytosol]. (No1), encoded by HACD3.
- H+ [cytosol] + NADPH [cytosol] + trans,cis-2,8,11-eicosatrienoyl-CoA [cytosol] + 0.0016244 prot_Q9NZ01 [extracellular] => (8Z,11Z)-eicosadienoyl-CoA [cytosol] + NADP+ [cytosol]. (No1), encoded by TECR.
- 6.6138e-11 prot_Q9BW72 [extracellular] + pmet_HMR_2363 [cytosol] => H2O [cytosol] + trans,cis-2,8,11-eicosatrienoyl-CoA [cytosol]. (No2), encoded by HIGD2A.
- 6.6138e-11 prot_B0YJ81 [extracellular] + pmet_HMR_2363 [cytosol] => H2O [cytosol] + trans,cis-2,8,11-eicosatrienoyl-CoA [cytosol]. (No3), encoded by HACD1.
- 6.6138e-11 prot_Q5VWC8 [extracellular] + pmet_HMR_2363 [cytosol] => H2O [cytosol] + trans,cis-2,8,11-eicosatrienoyl-CoA [cytosol]. (No4), encoded by HACD4.
- 6.6138e-11 prot_Q6Y1H2 [extracellular] + pmet_HMR_2363 [cytosol] => H2O [cytosol] + trans,cis-2,8,11-eicosatrienoyl-CoA [cytosol]. (No5), encoded by HACD2.
- 0.00010288 prot_Q9BW60 [extracellular] + pmet_HMR_2361 [cytosol] => 3-oxo-eicosadienoyl-CoA [cytosol] + CO2 [cytosol] + CoA [cytosol]. (No2), encoded by ELOVL1.
- 0.00010288 prot_A1L3X0 [extracellular] + pmet_HMR_2361 [cytosol] => 3-oxo-eicosadienoyl-CoA [cytosol] + CO2 [cytosol] + CoA [cytosol]. (No3), encoded by ELOVL7.
- 0.00010288 prot_Q9H5J4 [extracellular] + pmet_HMR_2361 [cytosol] => 3-oxo-eicosadienoyl-CoA [cytosol] + CO2 [cytosol] + CoA [cytosol]. (No4), encoded by ELOVL6.
- 0.00010288 prot_Q9NXB9 [extracellular] + pmet_HMR_2361 [cytosol] => 3-oxo-eicosadienoyl-CoA [cytosol] + CO2 [cytosol] + CoA [cytosol]. (No5), encoded by ELOVL2.

Genes: ELOVL5, ELOVL1, ELOVL7, ELOVL6, ELOVL2, HSD17B12, HACD3, HIGD2A, HACD1, HACD4, HACD2, TECR